Ubiquinone and other terpenoid-quinone biosynthesis in Staphylococcus aureus subsp aureus IS 122
Subsystem of AGORA2 Staphylococcus aureus subsp aureus IS 122, a genome-scale metabolic model of Staphylococcus aureus subsp aureus IS 122, version 2.01. It holds 24 reactions and 11 genes.

1. Hydroxybenzoate octaprenyltransferase, EC 2.5.1.39
   4-hydroxybenzoate + all-trans-Octaprenyl diphosphate => 3-Octaprenyl-4-hydroxybenzoate + Diphosphate  (cytosol)

2. Octaprenyl-hydroxybenzoate decarboxylase, EC 4.1.1.-
   3-Octaprenyl-4-hydroxybenzoate + H+ => 2-Octaprenylphenol + CO2  (cytosol)

3. 2-Octaprenylphenol hydroxylase (anaerobic)
   2-Octaprenylphenol + 2 ATP + 3 H2O + NAD+ => 2-Octaprenyl-6-hydroxyphenol + 2 ADP + 3 H+ + NADH + 2 phosphate  (cytosol)

4. 2-octaprenyl-6-hydroxyphenol methylase, EC 2.1.1.222, 2.1.1.64
   2-Octaprenyl-6-hydroxyphenol + S-Adenosyl-L-methionine => 2-Octaprenyl-6-methoxyphenol + S-Adenosyl-L-homocysteine + H+  (cytosol)

5. 2-octaprenyl-6-methoxyphenol hydroxylase (anaerobic), EC 1.14.13.-
   2-Octaprenyl-6-methoxyphenol + 2 ATP + 3 H2O + NAD+ => 2-Octaprenyl-6-methoxy-1,4-benzoquinol + 2 ADP + 3 H+ + NADH + 2 phosphate  (cytosol)

6. 2-Octaprenyl-6-methoxy-benzoquinol methylase, EC 2.1.1.201
   2-Octaprenyl-6-methoxy-1,4-benzoquinol + S-Adenosyl-L-methionine => 2-Octaprenyl-3-methyl-6-methoxy- 1,4-benzoquinol + S-Adenosyl-L-homocysteine + H+  (cytosol)

7. 2-Octaprenyl-3-methyl-6-methoxy-1,4-benzoquinol hydroxylase (anaerobic), EC 1.14.13.-
   2-Octaprenyl-3-methyl-6-methoxy- 1,4-benzoquinol + 2 ATP + 3 H2O + NAD+ => 2-Octaprenyl-3-methyl-5-hydroxy-6-methoxy-1,4-benzoquinol + 2 ADP + 3 H+ + NADH + 2 phosphate  (cytosol)

8. 3-Dimethylubiquinonol 3-methyltransferase, EC 2.1.1.64
   2-Octaprenyl-3-methyl-5-hydroxy-6-methoxy-1,4-benzoquinol + S-Adenosyl-L-methionine => S-Adenosyl-L-homocysteine + H+ + Ubiquinol-8  (cytosol)

9. S-adenosylmethione,2-demthylmenaquinone methyltransferase (menaquinone 7)
   S-Adenosyl-L-homocysteine + Menaquinol 7 + NADP+ => 2-Demethylmenaquinone 7 + S-Adenosyl-L-methionine + NADPH  (cytosol)

10. 1,4-dihydroxy-2-naphthoate polyprenyltransferase, EC 2.5.1.74
   2-Demethylmenaquinone 7 + CO2 + NADH + Diphosphate => 1,4-Dihydroxy-2-naphthoate + all-trans-Heptaprenyl diphosphate + NAD+  (cytosol)

11. 1,4-dihydroxy-2-naphthoate octaprenyltransferase
   1,4-Dihydroxy-2-naphthoate + all-trans-Octaprenyl diphosphate => 2-Demethylmenaquinone 8 + CO2 + H+ + Diphosphate  (cytosol)
   Genes: 904783.3.1605.peg

12. S-adenosylmethione:2-demthylmenaquinone methyltransferase (menaquinone 8)
   2-Demethylmenaquinone 8 + S-Adenosyl-L-methionine <=> S-Adenosyl-L-homocysteine + H+ + Menaquinone 8  (cytosol)
   Genes: 904783.3.1299.peg or 904783.3.1416.peg

13. 1,4-dihydroxy-2-naphthoate octaprenyltransferase, EC 2.5.1.74
   1,4-Dihydroxy-2-naphthoate + H+ + all-trans-Octaprenyl diphosphate => 2-Demethylmenaquinol 8 + CO2 + Diphosphate  (cytosol)

14. S-adenosylmethione:2-demthylmenaquinole methyltransferase (menaquinone 8), EC 2.1.1.163
   2-Demethylmenaquinol 8 + S-Adenosyl-L-methionine => S-Adenosyl-L-homocysteine + H+ + Menaquinol 8  (cytosol)

15. 2 succinyl 6 hydroxy 2 4 cyclohexadiene 1 carboxylate synthase, EC 4.2.99.20, 2.2.1.9
   2-Oxoglutarate + H+ + Isochorismate <=> 2-Succinyl-6-hydroxy-2,4-cyclohexadiene-1-carboxylate + CO2 + Pyruvate  (cytosol)

16. O-succinylbenzoate-CoA synthase, EC 4.2.1.-
   2-Succinyl-6-hydroxy-2,4-cyclohexadiene-1-carboxylate => H2O + o-Succinylbenzoate  (cytosol)
   Genes: 904783.3.839.peg

17. o-succinylbenzoate-CoA ligase, EC 6.2.1.26
   ATP + CoA + o-Succinylbenzoate => AMP + Diphosphate + O-Succinylbenzoyl-CoA  (cytosol)
   Genes: 904783.3.840.peg

18. 1,4-dihydroxy-2-naphthoyl-CoA synthase
   H+ + O-Succinylbenzoyl-CoA => 1,4-Dihydroxy-2-naphthoyl-CoA + H2O  (cytosol)
   Genes: IS122_RS12405

19. 1,4-dihydroxy-2-naphthoyl-CoA hydrolase
   1,4-Dihydroxy-2-naphthoyl-CoA + H2O => CoA + 1,4-Dihydroxy-2-naphthoate + H+  (cytosol)

20. naphthoate synthase, EC 4.1.3.36
   O-Succinylbenzoyl-CoA => CoA + 1,4-Dihydroxy-2-naphthoate  (cytosol)
   Genes: 904783.3.1609.peg

21. 4-hydroxybenzoate:pyruvate ligase, reversible
   4-hydroxybenzoate + Pyruvate <=> chorismate  (cytosol)

22. isochorismate synthase, EC 5.4.99.6
   chorismate <=> Isochorismate  (cytosol)
   Genes: 904783.3.1606.peg

23. 2-succinyl-5-enolpyruvyl-6-hydroxy-3-cyclohexene-1-carboxylic-acid synthase, EC 2.2.1.9
   2-Oxoglutarate + H+ + Isochorismate => 2-Succinyl-5-enolpyruvyl-6-hydroxy-3-cyclohexene-1-carboxylate + CO2  (cytosol)
   Genes: 904783.3.1607.peg

24. 2-succinyl-6-hydroxy-2,4-cyclohexadiene-1-carboxylate synthase, EC 4.2.99.20
   2-Succinyl-5-enolpyruvyl-6-hydroxy-3-cyclohexene-1-carboxylate => 2-Succinyl-6-hydroxy-2,4-cyclohexadiene-1-carboxylate + Pyruvate  (cytosol)
   Genes: 904783.3.1334.peg or 904783.3.1608.peg

Genes: 904783.3.1299.peg, 904783.3.1416.peg, 904783.3.1605.peg, IS122_RS12405, 904783.3.1606.peg, 904783.3.1609.peg, 904783.3.1607.peg, 904783.3.1334.peg, 904783.3.1608.peg, 904783.3.840.peg, 904783.3.839.peg